Pyrimidine metabolism in an organism or community that the file does not name
Subsystem of acAMD-2_SEED_model (celawson87/reverseEcology), a genome-scale metabolic model of an organism or community that the file does not name. It holds 12 reactions and 8 genes.
The model file names no subsystems; reactions are grouped by the subsystem or pathway that their identifiers have in BiGG, VMH, KEGG or MetaCyc, so a group may be only a fragment of its pathway.

1. ATP:nucleoside-diphosphate phosphatransferase, EC 2.7.4.6
   ATP + dUDP <-> dUTP + ADP  (cytosol_0)
   Genes: kb|g.261678.CDS.502

2. Carbamoyl-phosphate:L-aspartate carbamoyltransferase, EC 2.1.3.2
   L-Aspartate + Carbamoylphosphate -> 2 H+ + Phosphate + N-Carbamoyl-L-aspartate  (cytosol_0)
   Genes: kb|g.261678.CDS.232

3. (S)-Dihydroorotate amidohydrolase, EC 3.5.2.3
   H2O + S-Dihydroorotate <-> H+ + N-Carbamoyl-L-aspartate  (cytosol_0)
   Genes: kb|g.261678.CDS.231

4. ATP:nucleoside-diphosphate phosphatransferase, EC 2.7.4.6
   ATP + UDP <-> UTP + ADP  (cytosol_0)
   Genes: kb|g.261678.CDS.502

5. ATP:nucleoside-diphosphate phosphatransferase, EC 2.7.4.6
   ATP + CDP <-> ADP + CTP  (cytosol_0)
   Genes: kb|g.261678.CDS.502

6. ATP:nucleoside-diphosphate phosphatransferase, EC 2.7.4.6
   ATP + dCDP <-> dCTP + ADP  (cytosol_0)
   Genes: kb|g.261678.CDS.502

7. UMP:pyrophosphate phosphoribosyltransferase, EC 2.4.2.9
   Uracil + PRPP -> UMP + PPi  (cytosol_0)
   Genes: kb|g.261678.CDS.233 and kb|g.261678.CDS.233

8. Uracil hydro-lyase (adding D-ribose 5-phosphate), EC 4.2.1.70
   Uracil + ribose-5-phosphate -> H2O + Pseudouridine 5'-phosphate  (cytosol_0)
   Genes: unknown gene and kb|g.261678.CDS.694

9. ATP:dTMP phosphotransferase, EC 2.7.4.9
   ATP + dTMP <-> dTDP + ADP  (cytosol_0)
   Genes: kb|g.261678.CDS.316

10. ATP:nucleoside-diphosphate phosphatransferase, EC 2.7.4.6
   ATP + dTDP <-> TTP + ADP  (cytosol_0)
   Genes: kb|g.261678.CDS.502

11. TRDR, EC 1.8.1.9
   trdox + H+ + NADPH <-> NADP + trdrd  (cytosol_0)
   Genes: kb|g.261678.CDS.810

12. Orotidine-5'-phosphate:pyrophosphate phosphoribosyltransferase, EC 2.4.2.10
   Orotate + PRPP -> PPi + Orotidylic acid  (cytosol_0)
   Genes: kb|g.261678.CDS.753

Genes: kb|g.261678.CDS.502, kb|g.261678.CDS.232, kb|g.261678.CDS.233, kb|g.261678.CDS.694, kb|g.261678.CDS.316, kb|g.261678.CDS.231, kb|g.261678.CDS.810, kb|g.261678.CDS.753